One subsystem of iCN1361 (SBRCNottingham/CnecatorGSM), a genome-scale metabolic model of Cupriavidus necator H16: 7 reactions and 11 genes.
The model file names no subsystems; reactions are grouped by the subsystem or pathway that their identifiers have in BiGG, VMH, KEGG or MetaCyc, so a group may be only a fragment of its pathway.

1. 1.8.4.8-RXN
   3'-phosphoadenylyl-sulfate + Red_Thioredoxin → adenosine 3',5'-bisphosphate + Ox_Thioredoxin + 2 H+ + sulfite  (cytosol)
   Genes: cysH

2. 325-BISPHOSPHATE-NUCLEOTIDASE-RXN, EC 3.1.3.7
   adenosine 3',5'-bisphosphate + H2O → AMP + phosphate  (cytosol)

3. ACSERLY-RXN, EC 2.5.1.47
   O-acetyl-L-serine + hydrogen sulfide ⇌ acetate + L-cysteine + H+  (cytosol)
   Genes: cysK1 or cysK4 or cysK2

4. CYSTEINE-AMINOTRANSFERASE-RXN, EC 2.6.1.3
   2-oxoglutarate + L-cysteine ⇌ 3-mercaptopyruvate + L-glutamate  (cytosol)
   Genes: h16_B1170

5. CYSTEINE-DIOXYGENASE-RXN, EC 1.13.11.20
   L-cysteine + oxygen → 3-sulfino-L-alanine + H+  (cytosol)
   Genes: cdo

6. RXN-11737, EC 2.6.1.1
   2-oxoglutarate + L-cysteate → 3-sulfopyruvate + L-glutamate  (cytosol)
   Genes: asdA or tyrB1 or h16_A1494 or tyrB2

7. THIOSULFATE-SULFURTRANSFERASE-RXN, EC 2.8.1.1
   hydrogen cyanide + thiosulfate → thiocyanate + 2 H+ + sulfite  (cytosol)
   Genes: h16_B0132

Genes: cysH, cysK1, cysK4, cysK2, h16_B1170, cdo, asdA, tyrB1, h16_A1494, tyrB2, h16_B0132

Subsystem: Cysteine Metabolism